D-Glutamine and D-glutamate metabolism in Latilactobacillus curvatus
Subsystem of Lactobacillus curvatus strain WiKim38 (Tjmoutinho/Lactobacillus), a genome-scale metabolic model of Latilactobacillus curvatus. It holds 3 reactions and 2 genes.
The model file names no subsystems; reactions are grouped by the subsystem or pathway that their identifiers have in BiGG, VMH, KEGG or MetaCyc, so a group may be only a fragment of its pathway.

reaction | equation | compartment | EC | gene rule | PMID
rxn00193_c: glutamate racemase | L-Glutamate <-> D-Glutamate | cytosol | 5.1.1.3 | 28038_._26_._peg_._1661 | -
rxn02008_c: UDP-N-acetylmuramoyl-L-alanine:D-glutamate ligase(ADP-forming) | ATP + D-Glutamate + UDP-N-acetylmuramoyl-L-alanine -> ADP + Phosphate + H+ + UDP-N-acetylmuramoyl-L-alanyl-D-glutamate | cytosol | 6.3.2.9 | 28038_._26_._peg_._1303 | -
rxn02286_c: UDP-N-acetylmuramate:L-alanine ligase (ADP-forming) | ATP + L-Alanine + UDP-MurNAc -> ADP + Phosphate + H+ + UDP-N-acetylmuramoyl-L-alanine | cytosol | 6.3.2.8 | - | -